Nucleotide salvage pathway in Peptoniphilus timonensis JC401
Subsystem of AGORA 1.03 Peptoniphilus timonensis JC401, a genome-scale metabolic model of Peptoniphilus timonensis JC401. It holds 4 reactions and 4 genes.

reaction | equation | compartment | EC | gene rule | PMID
ADPT: Adenine Phosphoribosyltransferase | Adenine + 5-Phospho-alpha-D-ribose 1-diphosphate => AMP + Diphosphate | cytosol | 2.4.2.7, 2.4.2.8 | g.24182.CDS.1358 | -
GUAPRT: Guanine Phosphoribosyltransferase | Guanine + 5-Phospho-alpha-D-ribose 1-diphosphate => GMP + Diphosphate | cytosol | 2.4.2.22, 2.4.2.7, 2.4.2.8 | g.24182.CDS.1880 or g.24182.CDS.276 | -
HXPRT: Hypoxanthine Phosphoribosyltransferase (Hypoxanthine) | Hypoxanthine + 5-Phospho-alpha-D-ribose 1-diphosphate => IMP + Diphosphate | cytosol | 2.4.2.8 | g.24182.CDS.1880 or g.24182.CDS.276 | -
UPPRT: uracil phosphoribosyltransferase | 5-Phospho-alpha-D-ribose 1-diphosphate + uracil => Diphosphate + UMP | cytosol | 2.4.2.9 | unknown gene and g.24182.CDS.955 | -

Genes: g.24182.CDS.1358, g.24182.CDS.1880, g.24182.CDS.276, g.24182.CDS.955